Nucleotide metabolism - Gracilinema caldarium
KEGG pathway scd01232
Organism: Gracilinema caldarium (Prokaryotes > Bacteria > Spirochaetota > Gracilinema)
Genes are placed on KEGG's reference pathway by orthology. The organism may not use every step.
Class: Pathway map

Pyrimidine ribonucleotide biosynthesis, UMP => UDP/UTP,CDP/CTP (module M00052, complete in this genome):
1. UMP <=> UDP. ATP + UMP <=> ADP + UDP (R00158, EC 2.7.4.22). Catalysed by uridylate kinase: Spica_0663.
2. UDP <=> UTP. ATP + UDP <=> ADP + UTP (R00156, EC 2.7.4.6). Catalysed by nucleoside-diphosphate kinase: Spica_0493.
3. UTP => CTP. ATP + UTP + Ammonia <=> ADP + Orthophosphate + CTP (R00571, EC 6.3.4.2). Catalysed by CTP synthase: Spica_2763. Alternatively: ATP + UTP + L-Glutamine + H2O <=> ADP + Orthophosphate + CTP + L-Glutamate (R00573, EC 6.3.4.2). Catalysed by CTP synthase: Spica_2763.
4. CTP <=> CDP. ATP + CDP <=> ADP + CTP (R00570, EC 2.7.4.6). Catalysed by nucleoside-diphosphate kinase: Spica_0493.

Adenine ribonucleotide biosynthesis, IMP => ADP,ATP (module M00049, complete in this genome):
1. IMP => N6-(1,2-Dicarboxyethyl)-AMP. GTP + IMP + L-Aspartate <=> GDP + Orthophosphate + N6-(1,2-Dicarboxyethyl)-AMP (R01135, EC 6.3.4.4). Catalysed by adenylosuccinate synthase: Spica_1848.
2. N6-(1,2-Dicarboxyethyl)-AMP => AMP. N6-(1,2-Dicarboxyethyl)-AMP <=> Fumarate + AMP (R01083, EC 4.3.2.2). Catalysed by adenylosuccinate lyase: Spica_1850.
3. AMP <=> ADP. ATP + AMP <=> 2 ADP (R00127, EC 2.7.4.3). Catalysed by adenylate kinase: Spica_1979.
4. ADP <=> ATP. ATP + NDP <=> ADP + Nucleoside triphosphate (R00331, EC 2.7.4.6). Catalysed by nucleoside-diphosphate kinase: Spica_0493.

Deoxyribonucleotide biosynthesis, ADP/GDP/CDP/UDP => dATP/dGTP/dCTP/dUTP (module M00053, partly present):
1. ADP => dADP. dADP + Thioredoxin disulfide + H2O <=> Thioredoxin + ADP (R02017, EC 1.17.4.1). Catalysed by ribonucleoside-diphosphate reductase alpha chain: Spica_1974.
2. dADP <=> dATP. ATP + dADP <=> ADP + dATP (R01137, EC 2.7.4.6). Catalysed by nucleoside-diphosphate kinase: Spica_0493.
3. New starting compound: GDP => dGDP. dGDP + Thioredoxin disulfide + H2O <=> GDP + Thioredoxin (R02019, EC 1.17.4.1). Catalysed by ribonucleoside-diphosphate reductase alpha chain: Spica_1974.
4. dGDP <=> dGTP. ATP + dGDP <=> ADP + dGTP (R01857, EC 2.7.4.6). Catalysed by nucleoside-diphosphate kinase: Spica_0493.
5. New starting compound: CDP => dCDP. dCDP + Thioredoxin disulfide + H2O <=> Thioredoxin + CDP (R02024, EC 1.17.4.1). Catalysed by ribonucleoside-diphosphate reductase alpha chain: Spica_1974.
6. dCDP <=> dCTP. ATP + dCDP <=> ADP + dCTP (R02326, EC 2.7.4.6). Catalysed by nucleoside-diphosphate kinase: Spica_0493.
7. New starting compound: UDP <=> dUDP. dUDP + Thioredoxin disulfide + H2O <=> Thioredoxin + UDP (R02018, EC 1.17.4.1). Catalysed by ribonucleoside-diphosphate reductase alpha chain: Spica_1974.
8. dUDP <=> dUTP. ATP + dUDP <=> ADP + dUTP (R02331, EC 2.7.4.6). Catalysed by nucleoside-diphosphate kinase: Spica_0493.

Pyrimidine deoxyribonucleotide biosynthesis, UDP => dTTP (module M00938, partly present):
1. UDP <=> dUDP. Reaction R02018 (Spica_1974), as in step 7 of module M00053.
2. dUDP <=> dUTP. Reaction R02331 (Spica_0493), as in step 8 of module M00053.
3. dUTP => dUMP. Reaction R02100. No gene is listed for this step.
4. dUMP => dTMP. 5,10-Methylenetetrahydrofolate + dUMP + NADPH + H+ <=> Tetrahydrofolate + dTMP + NADP+ (R06613, EC 2.1.1.148). Catalysed by thymidylate synthase (FAD): Spica_0046.
5. dTMP => dTDP. ATP + dTMP <=> ADP + dTDP (R02094, EC 2.7.4.9). Catalysed by dTMP kinase: Spica_1345.
6. dTDP <=> dTTP. ATP + dTDP <=> ADP + dTTP (R02093, EC 2.7.4.6). Catalysed by nucleoside-diphosphate kinase: Spica_0493.

Guanine ribonucleotide biosynthesis, IMP => GDP,GTP (module M00050, partly present):
1. IMP => Xanthosine 5'-phosphate. IMP + NAD+ + H2O <=> Xanthosine 5'-phosphate + NADH + H+ (R01130, EC 1.1.1.205). Catalysed by IMP dehydrogenase: Spica_1849.
2. Xanthosine 5'-phosphate => GMP. ATP + Xanthosine 5'-phosphate + Ammonia <=> AMP + Diphosphate + GMP (R01230, EC 6.3.5.2). Catalysed by GMP synthase (glutamine-hydrolysing): Spica_1847. Alternatively: ATP + Xanthosine 5'-phosphate + L-Glutamine + H2O <=> AMP + Diphosphate + GMP + L-Glutamate (R01231, EC 6.3.5.2). Catalysed by GMP synthase (glutamine-hydrolysing): Spica_1847.
3. GMP <=> GDP. Reaction R00332. No gene is listed for this step.
4. GDP <=> GTP. ATP + GDP <=> ADP + GTP (R00330, EC 2.7.4.6). Catalysed by nucleoside-diphosphate kinase: Spica_0493.

Adenine ribonucleotide degradation, AMP => Urate (module M00958, partly present):
1. AMP => IMP. Reaction R00181. No gene is listed for this step.
2. IMP => Inosine. IMP + H2O <=> Inosine + Orthophosphate (R01126, EC 3.1.3.5). Catalysed by 5'-nucleotidase: Spica_2679; 5'/3'-nucleotidase: Spica_2180; 5'-nucleotidase / UDP-sugar diphosphatase: Spica_0137.
3. From the substrate of step 1: AMP => Adenosine. AMP + H2O <=> Adenosine + Orthophosphate (R00183, EC 3.1.3.5). Catalysed by 5'-nucleotidase: Spica_2679; 5'/3'-nucleotidase: Spica_2180; 5'-nucleotidase / UDP-sugar diphosphatase: Spica_0137.
4. Adenosine => Inosine. Adenosine + H2O <=> Inosine + Ammonia (R01560, EC 3.5.4.4). Catalysed by adenosine deaminase: Spica_0423; purine-nucleoside/S-methyl-5'-thioadenosine phosphorylase / adenosine deaminase: Spica_0780.
5. Inosine <=> Hypoxanthine. Inosine + Orthophosphate <=> Hypoxanthine + alpha-D-Ribose 1-phosphate (R01863, EC 2.4.2.1). Catalysed by purine-nucleoside phosphorylase: Spica_0370, Spica_0760; purine-nucleoside/S-methyl-5'-thioadenosine phosphorylase / adenosine deaminase: Spica_0780.
6. Hypoxanthine => Xanthine. Reaction R01768 or R01769. No gene is listed for this step.
7. Xanthine => Urate. Reaction R02103 or R02107. No gene is listed for this step.

Guanine ribonucleotide degradation, GMP => Urate (module M00959, partly present):
1. GMP => Guanosine. GMP + H2O <=> Guanosine + Orthophosphate (R01227, EC 3.1.3.5). Catalysed by 5'-nucleotidase: Spica_2679; 5'/3'-nucleotidase: Spica_2180; 5'-nucleotidase / UDP-sugar diphosphatase: Spica_0137.
2. Guanosine <=> Guanine. Guanosine + Orthophosphate <=> Guanine + alpha-D-Ribose 1-phosphate (R02147, EC 2.4.2.1). Catalysed by purine-nucleoside phosphorylase: Spica_0370, Spica_0760; purine-nucleoside/S-methyl-5'-thioadenosine phosphorylase / adenosine deaminase: Spica_0780.
3. Guanine => Xanthine. Reaction R01676. No gene is listed for this step.
4. Xanthine => Urate. Reaction R02103 or R02107. No gene is listed for this step.

Further reactions:
- Adenine <=> AMP. AMP + Diphosphate <=> Adenine + 5-Phospho-alpha-D-ribose 1-diphosphate (R00190, EC 2.4.2.7). Catalysed by adenine phosphoribosyltransferase: Spica_0778.
- dGMP => Deoxyguanosine. dGMP + H2O <=> Deoxyguanosine + Orthophosphate (R01968, EC 3.1.3.5). Catalysed by 5'-nucleotidase: Spica_2679; 5'/3'-nucleotidase: Spica_2180; 5'-nucleotidase / UDP-sugar diphosphatase: Spica_0137.
- Deoxyguanosine <=> Guanine. Deoxyguanosine + Orthophosphate <=> Guanine + 2-Deoxy-D-ribose 1-phosphate (R01969, EC 2.4.2.1). Catalysed by purine-nucleoside phosphorylase: Spica_0370, Spica_0760.
- Uracil => UMP. UMP + Diphosphate <=> Uracil + 5-Phospho-alpha-D-ribose 1-diphosphate (R00966, EC 2.4.2.9). Catalysed by uracil phosphoribosyltransferase: Spica_1495.
- UMP => Uridine. UMP + H2O <=> Uridine + Orthophosphate (R00963, EC 3.1.3.5). Catalysed by 5'-nucleotidase: Spica_2679; 5'/3'-nucleotidase: Spica_2180; 5'-nucleotidase / UDP-sugar diphosphatase: Spica_0137.
- Uridine => UMP. ATP + Uridine <=> ADP + UMP (R00964, EC 2.7.1.48). Catalysed by uridine kinase: Spica_1665, Spica_2737.
- Uridine => UMP. GTP + Uridine <=> GDP + UMP (R00968, EC 2.7.1.48). Catalysed by uridine kinase: Spica_1665, Spica_2737.
- Uridine <=> Uracil. Uridine + Orthophosphate <=> Uracil + alpha-D-Ribose 1-phosphate (R01876, EC 2.4.2.2). Catalysed by pyrimidine-nucleoside phosphorylase: Spica_1971.
- CMP => Cytidine. CMP + H2O <=> Cytidine + Orthophosphate (R00511, EC 3.1.3.5). Catalysed by 5'-nucleotidase: Spica_2679; 5'/3'-nucleotidase: Spica_2180; 5'-nucleotidase / UDP-sugar diphosphatase: Spica_0137.
- Cytidine => CMP. ATP + Cytidine <=> ADP + CMP (R00513, EC 2.7.1.48). Catalysed by uridine kinase: Spica_1665, Spica_2737.
- CMP <=> CDP. ATP + CMP <=> ADP + CDP (R00512, EC 2.7.4.25). Catalysed by CMP/dCMP kinase: Spica_1378, Spica_1577.
- Cytidine => CMP. GTP + Cytidine <=> GDP + CMP (R00517, EC 2.7.1.48). Catalysed by uridine kinase: Spica_1665, Spica_2737.
- Cytidine => Uridine. Cytidine + H2O <=> Uridine + Ammonia (R01878, EC 3.5.4.5). Catalysed by cytidine deaminase: Spica_1044.
- Cytidine <=> Cytosine. Cytidine + Orthophosphate <=> Cytosine + alpha-D-Ribose 1-phosphate (R02296, EC 2.4.2.2). Catalysed by pyrimidine-nucleoside phosphorylase: Spica_1971.
- dCMP => dUMP. dCMP + H2O <=> dUMP + Ammonia (R01663, EC 3.5.4.12). Catalysed by dCMP deaminase: Spica_1020.
- dUMP => dUDP. ATP + dUMP <=> ADP + dUDP (R02098, EC 2.7.4.9). Catalysed by dTMP kinase: Spica_1345.
- dUMP => Deoxyuridine. dUMP + H2O <=> Deoxyuridine + Orthophosphate (R02102, EC 3.1.3.5). Catalysed by 5'-nucleotidase: Spica_2679; 5'/3'-nucleotidase: Spica_2180; 5'-nucleotidase / UDP-sugar diphosphatase: Spica_0137.
- Deoxyuridine => dUMP. ATP + Deoxyuridine <=> ADP + dUMP (R02099, EC 2.7.1.21). Catalysed by thymidine kinase: Spica_1046.
- dCMP => Deoxycytidine. dCMP + H2O <=> Deoxycytidine + Orthophosphate (R01664, EC 3.1.3.5). Catalysed by 5'-nucleotidase: Spica_2679; 5'/3'-nucleotidase: Spica_2180; 5'-nucleotidase / UDP-sugar diphosphatase: Spica_0137.
- dCMP <=> dCDP. ATP + dCMP <=> ADP + dCDP (R01665, EC 2.7.4.25). Catalysed by CMP/dCMP kinase: Spica_1378, Spica_1577.
- Deoxycytidine => Deoxyuridine. Deoxycytidine + H2O <=> Deoxyuridine + Ammonia (R02485, EC 3.5.4.5). Catalysed by cytidine deaminase: Spica_1044.
- dTMP => Thymidine. dTMP + H2O <=> Thymidine + Orthophosphate (R01569, EC 3.1.3.5). Catalysed by 5'-nucleotidase: Spica_2679; 5'/3'-nucleotidase: Spica_2180; 5'-nucleotidase / UDP-sugar diphosphatase: Spica_0137.
- Thymidine => dTMP. ATP + Thymidine <=> ADP + dTMP (R01567, EC 2.7.1.21). Catalysed by thymidine kinase: Spica_1046.
- Thymidine <=> Thymine. Thymidine + Orthophosphate <=> Thymine + 2-Deoxy-D-ribose 1-phosphate (R01570, EC 2.4.2.2). Catalysed by pyrimidine-nucleoside phosphorylase: Spica_1971.
- Adenosine <=> Adenine. Adenosine + Orthophosphate <=> Adenine + alpha-D-Ribose 1-phosphate (R01561, EC 2.4.2.1). Catalysed by purine-nucleoside phosphorylase: Spica_0370, Spica_0760; purine-nucleoside/S-methyl-5'-thioadenosine phosphorylase / adenosine deaminase: Spica_0780.
- Xanthosine 5'-phosphate => Xanthosine. Xanthosine 5'-phosphate + H2O <=> Xanthosine + Orthophosphate (R02719, EC 3.1.3.5). Catalysed by 5'-nucleotidase: Spica_2679; 5'/3'-nucleotidase: Spica_2180; 5'-nucleotidase / UDP-sugar diphosphatase: Spica_0137.
- Xanthosine <=> Xanthine. Xanthosine + Orthophosphate <=> Xanthine + alpha-D-Ribose 1-phosphate (R02297, EC 2.4.2.1). Catalysed by purine-nucleoside phosphorylase: Spica_0370, Spica_0760.
- ATP => dATP. ATP + Formate <=> dATP + CO2 + H2O (R11634, EC 1.1.98.6). Catalysed by ribonucleoside-triphosphate reductase (formate): Spica_1106.
- GTP => dGTP. GTP + Formate <=> dGTP + CO2 + H2O (R11633, EC 1.1.98.6). Catalysed by ribonucleoside-triphosphate reductase (formate): Spica_1106.
- UTP => dUTP. UTP + Formate <=> dUTP + CO2 + H2O (R11635, EC 1.1.98.6). Catalysed by ribonucleoside-triphosphate reductase (formate): Spica_1106.
- CTP => dCTP. CTP + Formate <=> dCTP + CO2 + H2O (R11636, EC 1.1.98.6). Catalysed by ribonucleoside-triphosphate reductase (formate): Spica_1106.
- XTP => Xanthosine 5'-phosphate. XTP + H2O <=> Xanthosine 5'-phosphate + Diphosphate (R02720, EC 3.6.1.66). Catalysed by XTP/dITP diphosphohydrolase: Spica_1254.
- dIDP <=> dITP. ATP + dIDP <=> ADP + dITP (R03530, EC 2.7.4.6). Catalysed by nucleoside-diphosphate kinase: Spica_0493.
- dITP => 2'-Deoxyinosine 5'-phosphate. dITP + H2O <=> 2'-Deoxyinosine 5'-phosphate + Diphosphate (R03531, EC 3.6.1.66). Catalysed by XTP/dITP diphosphohydrolase: Spica_1254.
- 2'-Deoxyinosine 5'-phosphate => Deoxyinosine. 2'-Deoxyinosine 5'-phosphate + H2O <=> Deoxyinosine + Orthophosphate (R12958, EC 3.1.3.5). Catalysed by 5'-nucleotidase: Spica_2679; 5'/3'-nucleotidase: Spica_2180; 5'-nucleotidase / UDP-sugar diphosphatase: Spica_0137.
- Deoxyinosine <=> Hypoxanthine. Deoxyinosine + Orthophosphate <=> Hypoxanthine + 2-Deoxy-D-ribose 1-phosphate (R02748, EC 2.4.2.1). Catalysed by purine-nucleoside phosphorylase: Spica_0370, Spica_0760.
- IDP <=> ITP. ATP + IDP <=> ADP + ITP (R00722, EC 2.7.4.6). Catalysed by nucleoside-diphosphate kinase: Spica_0493.
- dAMP <=> dADP. ATP + dAMP <=> ADP + dADP (R01547, EC 2.7.4.3). Catalysed by adenylate kinase: Spica_1979.
- dAMP => Deoxyadenosine. dAMP + H2O <=> Deoxyadenosine + Orthophosphate (R02088, EC 3.1.3.5). Catalysed by 5'-nucleotidase: Spica_2679; 5'/3'-nucleotidase: Spica_2180; 5'-nucleotidase / UDP-sugar diphosphatase: Spica_0137.
- Deoxyadenosine => Deoxyinosine. Deoxyadenosine + H2O <=> Deoxyinosine + Ammonia (R02556, EC 3.5.4.4). Catalysed by adenosine deaminase: Spica_0423.
- Deoxyadenosine <=> Adenine. Deoxyadenosine + Orthophosphate <=> Adenine + 2-Deoxy-D-ribose 1-phosphate (R02557, EC 2.4.2.1). Catalysed by purine-nucleoside phosphorylase: Spica_0370, Spica_0760.

Modules complete in this genome:
- Adenine ribonucleotide biosynthesis, IMP => ADP,ATP (M00049)
- Pyrimidine ribonucleotide biosynthesis, UMP => UDP/UTP,CDP/CTP (M00052)
